One subsystem of Path2Models BMID000000140599, a genome-scale metabolic model of Deinococcus geothermalis (strain DSM 11300): 11 reactions and 11 genes.
The model assigns no subsystems; reactions are grouped by the KEGG pathway of their KEGG reaction, so a group may be only a fragment of its pathway. Arrows are two-way because the pipeline did not curate directions.

reaction | equation | compartment | EC | gene rule | PMID
ATP:FMN adenylyltransferase | H(+) + ATP + flavin mononucleotide <=> diphosphate(3-) + FAD | intracellular | 2.7.7.2 | Dgeo_1809 or MetaCyc_GHMU_1844_MONOMER | -
GTP 7,8-8,9-dihydrolase (diphosphate-forming) | 3 H2O + GTP <=> 2 H(+) + diphosphate(3-) + formate + 2,5-diamino-4-hydroxy-6-(5-phosphonatoribosylamino)pyrimidine(3-) | intracellular | 3.5.4.25 | Dgeo_0302 or MetaCyc_GHMU_307_MONOMER | -
2,5-Diamino-6-hydroxy-4-(5-phosphoribosylamino)-pyrimidine 2-aminohydrolase | H(+) + H2O + 2,5-diamino-4-hydroxy-6-(5-phosphonatoribosylamino)pyrimidine(3-) <=> NH4(+) + 5-amino-6-(5-phospho-D-ribosylamino)uracil | intracellular | 3.5.4.26 | Dgeo_0300 or MetaCyc_GHMU_305_MONOMER | -
5-amino-6-(5-phosphoribitylamino)uracil:NADP+ 1'-oxidoreductase | H(+) + 5-amino-6-(5-phospho-D-ribosylamino)uracil + NADPH <=> 5-amino-6-(5-phospho-D-ribitylamino)uracil + NADP(+) | intracellular | 1.1.1.193 | Dgeo_0300 or MetaCyc_GHMU_305_MONOMER | -
R07280 | 5-amino-6-(D-ribitylamino)uracil + phosphate <=> 5-amino-6-(5-phospho-D-ribitylamino)uracil + H2O | intracellular | 3.1.3.- | - | -
D-ribulose 5-phosphate formate-lyase (L-3,4-dihydroxybutan-2-one 4-phosphate-forming) | H(+) + 1-deoxy-L-glycero-tetrulose 4-phosphate + formate <=> D-ribulose 5-phosphate(2-) | intracellular | 4.1.99.12 | Dgeo_0302 or MetaCyc_GHMU_307_MONOMER | -
ATP:riboflavin 5'-phosphotransferase | H(+) + flavin mononucleotide + ADP <=> riboflavin + ATP | intracellular | 2.7.1.26 | Dgeo_1809 or MetaCyc_GHMU_1844_MONOMER | -
6,7-Dimethyl-8-(1-D-ribityl)lumazine:6,7-dimethyl-8-(1-D-ribityl)lumazine 2,3-butanediyltransferase | H(+) + riboflavin + 5-amino-6-(D-ribitylamino)uracil <=> H(+) + 2 6,7-dimethyl-8-(1-D-ribityl)lumazine | intracellular | 2.5.1.9 | Dgeo_0301 or MetaCyc_GHMU_306_MONOMER or MetaCyc_GHMU_308_MONOMER | -
5-amino-6-(D-ribitylamino)uracil butanedionetransferase | H(+) + 6,7-dimethyl-8-(1-D-ribityl)lumazine + 2 H2O + phosphate <=> H(+) + 1-deoxy-L-glycero-tetrulose 4-phosphate + 5-amino-6-(D-ribitylamino)uracil | intracellular | 2.5.1.78, 2.5.1.9 | Dgeo_0303 or MetaCyc_GHMU_308_MONOMER | -
CTP:riboflavin 5'-phosphotransferase | H(+) + CDP + flavin mononucleotide <=> riboflavin + CTP(3-) | intracellular | 2.7.1.161 | Dgeo_1809 | -
FMNH2:NAD+ oxidoreductase | 2 H(+) + NADH(2-) + flavin mononucleotide <=> FMNH2 + NAD(+) | intracellular | 1.5.1.-, 1.5.1.29, 1.5.1.39, 1.5.1.41, 1.5.1.42 | MetaCyc_GHMU_988_MONOMER | -

Genes: Dgeo_0302, MetaCyc_GHMU_307_MONOMER, Dgeo_1809, MetaCyc_GHMU_1844_MONOMER, Dgeo_0300, MetaCyc_GHMU_305_MONOMER, Dgeo_0303, MetaCyc_GHMU_308_MONOMER, Dgeo_0301, MetaCyc_GHMU_306_MONOMER, MetaCyc_GHMU_988_MONOMER

Subsystem: Riboflavin metabolism